Peptide metabolism in Campylobacter coli BIGS0003
Subsystem of AGORA2 Campylobacter coli BIGS0003, a genome-scale metabolic model of Campylobacter coli BIGS0003, version 2.01. It holds 18 reactions and 3 genes.

- L-alanyl-L-aspartate + H2O <-> L-alanine + L-aspartate in the cytosol. Hydrolysis of L-alanyl-L-aspartate (EC 3.4.11.23), encoded by IC04_RS0101530 or IC04_RS0108180 or IC04_RS0108115.
- L-alanyl-L-glutamine + H2O <-> L-alanine + L-glutamine in the cytosol. Hydrolysis of L-alanyl-L-glutamine (EC 3.4.11.23), encoded by IC04_RS0101530 or IC04_RS0108180 or IC04_RS0108115.
- L-alanyl-L-glutamate + H2O <-> L-alanine + L-glutamate in the cytosol. Hydrolysis of L-alanyl-L-glutamate (EC 3.4.11.23), encoded by IC04_RS0101530 or IC04_RS0108180 or IC04_RS0108115.
- L-alanylglycine + H2O <-> L-alanine + Glycine in the cytosol. Hydrolysis of L-alanylglycine (EC 3.4.11.23), encoded by IC04_RS0101530 or IC04_RS0108180 or IC04_RS0108115.
- L-alanyl-L-histidine + H2O <-> L-alanine + L-histidine in the cytosol. Hydrolysis of L-alanyl-L-histidine (EC 3.4.11.23), encoded by IC04_RS0101530 or IC04_RS0108180 or IC04_RS0108115.
- L-alanyl-L-leucine + H2O <-> L-alanine + L-leucine in the cytosol. Hydrolysis of L-alanyl-L-leucine (EC 3.4.11.23), encoded by IC04_RS0101530 or IC04_RS0108180 or IC04_RS0108115.
- L-alanyl-L-threonine + H2O <-> L-alanine + L-threonine in the cytosol. Hydrolysis of L-alanyl-L-threonine (EC 3.4.11.23), encoded by IC04_RS0101530 or IC04_RS0108180 or IC04_RS0108115.
- H2O + L-methionyl-L-alanine <-> L-alanine + L-methionine in the cytosol. Hydrolysis of L-methionyl-L-alanine (EC 3.4.11.23), encoded by IC04_RS0101530 or IC04_RS0108180 or IC04_RS0108115.
- Glycyl-L-methionine + H2O <-> Glycine + L-methionine in the cytosol. Hydrolysis of Glycyl-L-methionine (EC 3.4.11.23), encoded by IC04_RS0101530 or IC04_RS0108180 or IC04_RS0108115.
- Glycyl-L-asparagine + H2O <-> L-asparagine + Glycine in the cytosol. Hydrolysis of Glycyl-L-asparagine (EC 3.4.11.23), encoded by IC04_RS0101530 or IC04_RS0108180 or IC04_RS0108115.
- Glycyl-L-aspartate + H2O <-> L-aspartate + Glycine in the cytosol. Hydrolysis of Glycyl-L-aspartate (EC 3.4.11.23), encoded by IC04_RS0101530 or IC04_RS0108180 or IC04_RS0108115.
- Glycyl-L-glutamine + H2O <-> L-glutamine + Glycine in the cytosol. Hydrolysis of Glycyl-L-glutamine (EC 3.4.11.23), encoded by IC04_RS0101530 or IC04_RS0108180 or IC04_RS0108115.
- Glycyl-L-glutamate + H2O <-> L-glutamate + Glycine in the cytosol. Hydrolysis of Glycyl-L-glutamate (EC 3.4.11.23), encoded by IC04_RS0101530 or IC04_RS0108180 or IC04_RS0108115.
- Glycylleucine + H2O <-> Glycine + L-leucine in the cytosol. Hydrolysis of Glycylleucine (EC 3.4.11.2), encoded by IC04_RS0101530 or IC04_RS0108180 or IC04_RS0108115.
- Glycylphenylalanine + H2O <-> Glycine + L-phenylalanine in the cytosol. Hydrolysis of Glycylphenylalanine (EC 3.4.11.2), encoded by IC04_RS0101530 or IC04_RS0108180 or IC04_RS0108115.
- Glycylproline + H2O <-> Glycine + L-proline in the cytosol. Hydrolysis of Prolylglycine (EC 3.4.13.18), encoded by IC04_RS0101530 or IC04_RS0108180 or IC04_RS0108115.
- Glycyl-L-tyrosine + H2O <-> Glycine + L-tyrosine in the cytosol. Hydrolysis of Glycyl-L-tyrosine (EC 3.4.11.23), encoded by IC04_RS0101530 or IC04_RS0108180 or IC04_RS0108115.
- Gly-Cys + H2O -> L-cysteine + Glycine in the cytosol. Gly-Cys aminopeptidase, encoded by IC04_RS0101530 or IC04_RS0108180 or IC04_RS0108115.